One subsystem of iMM904_NADcorrected_1127_FTHFLm (tlawrence3/Tasmanian-Devil), a genome-scale metabolic model of Saccharomyces cerevisiae S288C: 5 reactions and 4 genes.

1. HCO3 equilibration reaction, EC 4.2.1.1
   CO2 + H2O ⇌ H + Bicarbonate  (cytoplasm)

2. HCO3 equilibration reaction, EC 4.2.1.1
   CO2 + H2O ⇌ H + Bicarbonate  (mitochondrion)

3. HCO3 equilibrium reaction nuclear, EC 4.2.1.1
   CO2 + H2O ⇌ H + Bicarbonate  (nucleus)

4. hydrogen peroxide reductase thioredoxin, EC 1.11.1.15, 1.11.1.16
   Hydrogen_peroxide + Reduced_thioredoxin → 2 H2O + Oxidized_thioredoxin  (cytoplasm)
   Genes: (TRX1 and TSA2) or (TRX2 and TSA2)

5. hydrogen peroxide reductase thioredoxin peroxisomal, EC 1.11.1.15, 1.11.1.16
   Hydrogen_peroxide + Reduced_thioredoxin ⇌ 2 H2O + Oxidized_thioredoxin  (peroxisome)
   Genes: (AHP1 and TRX1) or (AHP1 and TRX2)

Genes: TRX1, TSA2, TRX2, AHP1

Subsystem: Other